One subsystem of Rectum.out.p_ctg.gfa.seq.fa.len.circular.fa.047 (ParkinsonLab/ChickenGIT_modeling), a genome-scale metabolic model of an organism or community that the file does not name: 6 reactions and 2 genes.

reaction | equation | compartment | EC | gene rule | PMID
UTP:alpha-D-glucose-1-phosphate uridylyltransferase | UTP + Glucose-1-phosphate <=> PPi + UDP-glucose | cytosol | 2.7.7.64, 2.7.7.9 | Rectum_out_p_ctg_gfa_seq_fa_len_circular_1517021_1517806 | -
alpha-D-Glucose 1-phosphate 1,6-phosphomutase | Glucose-1-phosphate <=> D-glucose-6-phosphate | cytosol | 5.4.2.2, 2.7.5.1 | Rectum_out_p_ctg_gfa_seq_fa_len_circular_1077247_1075910 | -
D-Ribose 1,5-phosphomutase | Ribose 1-phosphate <=> ribose-5-phosphate | cytosol | 5.4.2.2, 2.7.5.1 | Rectum_out_p_ctg_gfa_seq_fa_len_circular_1077247_1075910 | -
alpha-D-Hexose 1-phosphate 1,6-phosphomutase | alpha-D-Hexose 1-phosphate <=> alpha-D-Hexose 6-phosphate | cytosol | 5.4.2.2, 2.7.5.1 | Rectum_out_p_ctg_gfa_seq_fa_len_circular_1077247_1075910 | -
alpha-D-glucose 1,6-phosphomutase | Glucose-1-phosphate <=> beta-D-Glucose 6-phosphate | cytosol | 5.4.2.2, 2.7.5.1 | Rectum_out_p_ctg_gfa_seq_fa_len_circular_1077247_1075910 | -
D-Ribose 1,5-phosphomutase | Ribose 1-phosphate <=> alpha-D-Ribose 5-phosphate | cytosol | 5.4.2.2, 2.7.5.1 | Rectum_out_p_ctg_gfa_seq_fa_len_circular_1077247_1075910 | -

Genes: Rectum_out_p_ctg_gfa_seq_fa_len_circular_1517021_1517806, Rectum_out_p_ctg_gfa_seq_fa_len_circular_1077247_1075910

Subsystem: sucrose degradation II (sucrose synthase)